One subsystem of AGORA2 Escherichia coli KTE91, a genome-scale metabolic model of Escherichia coli KTE91, version 2.01: 6 reactions and 8 genes.

1. Carnityl-CoA dehydratse, EC 4.2.1.149
   L-Carnitinyl-CoA <-> crotonobetainyl-CoA + Water  (cytosol)
   Genes: A1WA_RS00800 or WP_000004397.1

2. 2,3-dihydroxybenzoate adenylate synthase, EC 2.7.7.58
   2,3-Dihydroxybenzoate + ATP + proton -> (2,3-Dihydroxybenzoyl)adenylate + Diphosphate  (cytosol)
   Genes: A1WA_RS20395

3. Protein arginine iminohydrolase
   L-Arginyl-Protein + Water + proton <-> Ammonium + Protein L-citrulline  (cytosol)
   Genes: A1WA_RS20870

4. NADPH protein-disulfide oxidoreductase
   Nicotinamide adenine dinucleotide phosphate + Protein dithiol <-> proton + Nicotinamide adenine dinucleotide phosphate - reduced + Protein disulfide  (cytosol)
   Genes: A1WA_RS02260

5. triphosphoribosyl-dephospho-CoA synthase
   ATP + Dephospho-CoA + proton <-> Adenine + 2-(5-triphosphoribosyl)-3-dephospho-CoA  (cytosol)
   Genes: A1WA_RS10605 or WP_001295473.1

6. Peptide-methionine thioredoxin-disulfide S-oxidoreductase
   Water + Peptide-L-methionine + Oxidized thioredoxin <-> Peptide-L-methionine (R)-S-oxide + Reduced thioredoxin  (cytosol)
   Genes: A1WA_RS14760

Subsystem: Others